AGORA2 Streptococcus agalactiae BSU451, a genome-scale metabolic model of Streptococcus agalactiae BSU451: subsystems with one or two reactions

1. 4-oxalocrotonate tautomerase, EC 5.3.2.6
   2-Hydroxymuconate <-> 4-Oxalocrotonate  (cytosol)
   Genes: SAG0101_RS115835
2. 4-carboxymuconolactone decarboxylase, EC 4.1.1.44
   2-Carboxy-2,5-dihydro-5-oxofuran-2-acetate + proton -> 5-Oxo-4,5-dihydrofuran-2-acetate + Carbon dioxide  (cytosol)
   Genes: QOR44_RS02390 or SAG0101_RS119260
Subsystem: Benzoate degradation

1. 2-Isopentenyl-diphosphate:ATP delta2-isopentenyltransferase
   ATP + Dimethylallyl diphosphate + proton <-> Isopentenyladenosine-5-triphosphate + Diphosphate  (cytosol)
   Genes: folP or SAG0101_RS116010
2. 2-Isopentenyl-diphosphate:ADP delta2-isopentenyltransferase
   ADP + Dimethylallyl diphosphate + proton <-> Isopnetenyladenosine-5-diphosphate + Diphosphate  (cytosol)
   Genes: folP or SAG0101_RS116010
Subsystem: Zeatin biosynthesis

1. (3S)-3-Hydroxyacyl-CoA:NAD+ oxidoreductase
   (Hydroxymethylphenyl)succinyl-CoA + Nicotinamide adenine dinucleotide <-> Benzoylsuccinyl-CoA + proton + Nicotinamide adenine dinucleotide - reduced  (cytosol)
   Genes: SAG0101_RS117940
2. 4-Carboxymethyl-4-methylbut-2-en-1,4-olide methylmutase
   4-Methylmuconolactone <-> 3-Methylmuconolactone  (cytosol)
   Genes: purE
Subsystem: Toluene degradation

1. 3-Hydroxypropionyl-CoA hydro-lyase
   3-hydroxypropanoyl-CoA(4-) <-> Water + acryloyl-CoA(4-)  (cytosol)
   Genes: WP_000667365.1
Subsystem: Carbon fixation pathways in prokaryotes

1. 4-Nitrophenyl phosphate phosphohydrolase, EC 3.1.3.1, 3.1.3.2, 3.1.3.41
   4-nitrophenyl phosphate(2-) + Water -> proton + hydrogenphosphate + 4-Hydroxynitrobenzene, p-Nitrophenol  (cytosol)
   Genes: QOR44_RS06790
2. Mandelonitrile benzaldehyde-lyase
   Benzaldehyde cyanohydrin <-> Benzaldehyde + hydrogen cyanide  (cytosol)
   Genes: WP_000934325.1
Subsystem: Aminobenzoate degradation

1. CMP-N-acetylneuraminate:alpha-N-acetylneuraminyl-2,3-beta-D-galactoside alpha-2,8-N-acetylneuraminyltransferase
   CMP-N-acetyl-beta-neuraminate(2-) + alpha-N-acetylneuraminosyl-(2->3)-beta-D-galactosyl-(1->4)-beta-D-glucosylceramide(1-) <-> CMP + GD3 + proton  (cytosol)
   Genes: SAG0101_RS117220
2. CMP-N-acetylneuraminate:alpha-N-acetylneuraminyl-2,3-beta-D-galactoside alpha-2,8-N-acetylneuraminyltransferase
   alpha-N-Acetylneuraminyl-2,3-beta-D-galactosyl-R + CMP-N-acetyl-beta-neuraminate(2-) <-> alpha-N-Acetylneuraminyl-2,8-alpha-N-acetylneuraminyl-2,3-beta-D- galactosyl-R + CMP + proton  (cytosol)
   Genes: SAG0101_RS117220
Subsystem: N-glycan degradation

1. L-ascorbate 6-phosphate lactonase, EC 3.1.1.-
   L-ascorbate-6-phosphate + Water -> 3-keto-L-gulonate-6-phosphate + proton  (cytosol)
   Genes: SAG0101_RS112905
2. galactarate dehydratase, EC 4.2.1.42
   D-Galactarate -> 5-Dehydro-4-deoxy-D-glucarate + Water  (cytosol)
   Genes: rfbB or SAG0101_RS119570 or SAG0101_RS120540
Subsystem: Ascorbate and aldarate metabolism

1. biotin-carboxyl-carrier-protein:carbon-dioxide ligase (ADP-forming)
   Holocarboxylase (biotin covalent bound to Lys residue of apoC) + ATP + Bicarbonate -> ADP + Carboxybiotin-carboxyl-carrier protein + proton + hydrogenphosphate  (cytosol)
   Genes: (unknown gene and SAG0101_RS119155 and SAG0101_RS119165 and SAG0101_RS114760) or purK
2. Biotin synthase, EC 2.8.1.6
   S-Adenosyl-L-methionine + Dethiobiotin + Sulfur -> Biotin + 5-Deoxyadenosine + proton + L-methionine  (cytosol)
   Genes: 1105232.3.750.peg
Subsystem: Biotin metabolism

1. biuret amidohydrolase
   Biuret + Water <-> Allophanate + Ammonium  (cytosol)
   Genes: SAG0101_RS119990 or QOR44_RS06545 or SAG0101_RS113115 or def
2. Biuret amidohydrolase
   Biuret + Water + proton <-> Carbon dioxide + Ammonium + Urea  (cytosol)
   Genes: def or QOR44_RS06545 or SAG0101_RS113115 or SAG0101_RS119990
Subsystem: Atrazine degradation

1. (3S)-citryl-CoA oxaloacetate-lyase (acetyl-CoA-forming)
   (3S)-Citryl-CoA <-> Acetyl-CoA + proton + Oxaloacetate  (cytosol)
   Genes: SAG0101_RS118595
2. methyloxaloacetate carboxy-lyase (2-oxobutanoate-forming)
   2-Oxobutanoate + Carbon dioxide <-> proton + Methyloxaloacetate  (cytosol)
   Genes: mvaD or SAG0101_RS120035
Subsystem: C5-branched dibasic acid metabolism

1. 3alpha,7alpha,24-trihydroxy-5beta-cholestanoyl-CoA oxidoreductase (NAD)
   25(S)-trihydroxycoprostanoyl-CoA + Nicotinamide adenine dinucleotide <-> 3a,7a-Dihydroxy-5b-24-oxocholestanoyl-CoA + proton + Nicotinamide adenine dinucleotide - reduced  (cytosol)
   Genes: SAG0101_RS117940
Subsystem: Steroid metabolism

1. glutamyl-tRNA reductase, EC 1.2.1.70
   L-Glutamyl-tRNA(Glu) + proton + Nicotinamide adenine dinucleotide phosphate - reduced -> L-Glutamate 1-semialdehyde + Nicotinamide adenine dinucleotide phosphate + tRNA (Glu)  (cytosol)
2. Glutamyl-tRNA synthetase, EC 6.1.1.17
   ATP + L-glutamate + tRNA (Glu) -> AMP + L-Glutamyl-tRNA(Glu) + Diphosphate  (cytosol)
   Genes: SAG0101_RS111145
Subsystem: tRNA Charging

1. Sphingomyelin Phosphodiesterase, EC 3.1.4.12
   Water + sphingomyelin betaine -> choline phosphate(1-) + N-acylsphingosine + proton  (cytosol)
   Genes: QOR44_RS09185 or SAG0101_RS113315
Subsystem: Sphingolipid metabolism

1. Propanoyl Coenzyme A C-Acyltransferase cytosolic
   3a,7a-Dihydroxy-5b-24-oxocholestanoyl-CoA + Coenzyme A -> chenodeoxycholoyl coenzyme a + Propanoyl-CoA  (cytosol)
   Genes: WP_000136503.1
2. Alcohol Dehydrogenase Bile Acid Biosynthesis
   Nicotinamide adenine dinucleotide + 5beta-cholestane-3alpha,7alpha,26-triol <-> proton + Nicotinamide adenine dinucleotide - reduced + 3alpha,7alpha-dihydroxy-5beta-cholestan-26-al  (cytosol)
   Genes: SAG0101_RS112160 or SAG0101_RS112155 or QOR44_RS07990
Subsystem: Bile acid synthesis

1. isochorismatase, EC 3.3.2.1
   Water + Isochorismate -> 2,3-Dihydro-2,3-dihydroxybenzoate + Pyruvate  (cytosol)
   Genes: QOR44_RS08160 or SAG0101_RS0110735
Subsystem: Biosynthesis of siderophore group nonribosomal peptides

1. 3-deoxy-manno-octulosonate cytidylyltransferase, EC 2.7.7.38
   CTP + 3-Deoxy-D-manno-2-octulosonate -> CMP-3-deoxy-D-manno-octulosonate + Diphosphate  (cytosol)
   Genes: QOR44_RS09075 or SAG0101_RS113205
2. dTDP-4-dehydrorhamnose reductase, reversible, EC 1.1.1.133
   dTDP-4-dehydro-6-deoxy-L-mannose(2-) + proton + Nicotinamide adenine dinucleotide phosphate - reduced <-> dTDP-L-rhamnose + Nicotinamide adenine dinucleotide phosphate  (cytosol)
   Genes: SAG0101_RS119530 or SAG0101_RS119530
Subsystem: Lipopolysaccharide biosynthesis

1. [Protein]-L-serine epimerase
   Protein serine <-> [Protein]-D-serine  (cytosol)
   Genes: racE or SAG0101_RS118275
2. ATP:protein-L-histidine N(pi)-phosphotransferase
   ATP + Protein histidine -> ADP + proton + Protein N-pros-phosphohistidine  (cytosol)
   Genes: SAG0101_RS120715 or QOR44_RS01145
Subsystem: Histone phosphorylation

1. cis-2-Methyl-5-isopropylhexa-2,5-dienal dehydrogenase
   cis-2-Methyl-5-isopropylhexa-2,5-dienal + Water + Nicotinamide adenine dinucleotide <-> cis-2-Methyl-5-isopropylhexa-2,5-dienoic acid + 2 proton + Nicotinamide adenine dinucleotide - reduced  (cytosol)
   Genes: SAG0101_RS115710 or QOR44_RS05270
2. trans-2-Methyl-5-isopropylhexa-2,5-dienal dehydrogenase
   Water + Nicotinamide adenine dinucleotide + trans-2-Methyl-5-isopropylhexa-2,5-dienal <-> 2 proton + Nicotinamide adenine dinucleotide - reduced + trans-2-Methyl-5-isopropylhexa-2,5-dienoic acid  (cytosol)
   Genes: QOR44_RS05270 or SAG0101_RS115710
Subsystem: Limonene and pinene degradation

1. N-Methyl-2-oxoglutaramate methylamidohydrolase
   Water + N-Methyl-2-oxoglutaramate <-> 2-Oxoglutarate + methylammonium  (cytosol)
   Genes: QOR44_RS07250 or WP_017646984.1 or QOR44_RS07870
Subsystem: Primary amine metabolism

1. ITP oxaloacetate carboxy lyase adding ITP phosphoenolpyruvate forming, irreversible
   ITP(3-) + Oxaloacetate -> Carbon dioxide + IDP(3-) + Phosphoenolpyruvate  (cytosol)
   Genes: SAG0101_RS115770 or WP_000595814.1
Subsystem: Citric acid cycle

1. Oxaloacetate Decarboxylase, EC 1.1.1.38, 1.1.1.40, 4.1.1.-, 4.1.1.3
   proton + Oxaloacetate -> Carbon dioxide + Pyruvate  (cytosol)
   Genes: mvaD or SAG0101_RS120035
2. ATP:(R)-Glycerate 3-Phosphotransferase Ec:2.7.1.31
   ATP + D-glycerate -> 3-Phospho-D-glycerate + ADP + proton  (cytosol)
   Genes: SAG0101_RS114580 or QOR44_RS03790
Subsystem: Unassigned

1. (Z)-phenylacetaldehyde-oxime hydro-lyase
   (Z)-Phenylacetaldehyde oxime <-> Benzyl cyanide + Water  (cytosol)
   Genes: SAG0101_RS117885 or alr
Subsystem: Cyanoamino acid metabolism

1. Inorganic Diphosphatase, EC 3.6.1.1
   Water + Diphosphate -> proton + 2 hydrogenphosphate  (cytosol)
   Genes: SAG0101_RS119670 or QOR44_RS06870
Subsystem: Oxidative phosphorylation

1. RE1944, EC 2.3.1.65
   ATP + Lipoate <-> lipoyl-AMP(1-) + Diphosphate  (cytosol)
   Genes: SAG0101_RS115005 or SAG0101_RS115730
Subsystem: Lipoate metabolism

1. Se-Adenosylselenohomocysteine Hydrolase, EC 3.3.1.1
   Water + Se-Adenosylselenohomocysteine -> Adenosine + Selenohomocysteine  (cytosol)
   Genes: QOR44_RS08160 or SAG0101_RS0110735
2. Selenate Adenylyltransferase, EC 2.7.7.4
   ATP + proton + selenate -> Adenylylselenate + Diphosphate  (cytosol)
   Genes: neuA
Subsystem: Selenoamino acid metabolism

1. Superoxide Dismutase, EC 1.15.1.1
   2 proton + 2 superoxide -> Hydrogen peroxide + O2  (cytosol)
   Genes: SAG0101_RS114555
2. hydrogen peroxide reductase (thioredoxin), EC 1.11.1.7
   Hydrogen peroxide + Reduced thioredoxin -> 2 Water + Oxidized thioredoxin  (cytosol)
   Genes: SAG0101_RS117750
Subsystem: ROS detoxification

1. Hypotaurine:NAD+ Oxidoreductase
   Water + Hypotaurine + Nicotinamide adenine dinucleotide <-> proton + Nicotinamide adenine dinucleotide - reduced + Taurine  (cytosol)
   Genes: gorA
2. L-arginine:taurine amidinotransferase
   L-arginine + Taurine <-> Ornithine + Taurocyamine  (cytosol)
   Genes: SAG0101_RS112950 or fsa or SAG0101_RS116385
Subsystem: Taurine and hypotaurine metabolism

1. triphosphoribosyl-dephospho-CoA synthase
   ATP + Dephospho-CoA + proton <-> Adenine + 2-(5-triphosphoribosyl)-3-dephospho-CoA  (cytosol)
   Genes: WP_017647024.1 or upp or SAG0101_RS118345 or SAG0101_RS119835
2. Peptide-methionine thioredoxin-disulfide S-oxidoreductase
   Water + Peptide-L-methionine + Oxidized thioredoxin <-> Peptide-L-methionine (R)-S-oxide + Reduced thioredoxin  (cytosol)
   Genes: SAG0101_RS115110
Subsystem: Others

1. ATP:Pantothenate 4-Phosphotransferase, EC 2.7.1.33
   N-[(R)-pantothenoyl]-L-cysteinate + ATP <-> N-((R)-4-Phosphopantothenoyl)-L-cysteine + ADP + proton  (cytosol)
   Genes: SAG0101_RS115200
Subsystem: CoA catabolism